One subsystem of SRR9275106.asm1 (Gibbons-Lab/2021_microbiome_course_data), a genome-scale metabolic model of an organism or community that the file does not name: 8 reactions and 3 genes.
The model file names no subsystems; reactions are grouped by the subsystem or pathway that their identifiers have in BiGG, VMH, KEGG or MetaCyc, so a group may be only a fragment of its pathway.

1. Acetyl-CoA C-acyltransferase (hexanoyl-CoA) (r), EC 2.3.1.9
   Acetyl-CoA + Hexanoyl-CoA (n-C6:0CoA) ⇌ 3-Oxooctanoyl-CoA + CoA  (cytosol)
   MetaNetX MNXR95197

2. Acetyl-CoA carboxylase, EC 6.4.1.2
   Acetyl-CoA + ATP + Bicarbonate → ADP + H+ + Malonyl CoA + Phosphate  (cytosol)
   Genes: k141_65_83 or k141_65_84 or (k141_65_83 and k141_65_84)
   Rhea 11308, 11309; KEGG R00742; MetaNetX MNXR95219

3. Malonyl-CoA-ACP transacylase, EC 2.3.1.-, 2.3.1.0, 2.3.1.39, 2.3.1.85, 2.3.1.86
   Acyl carrier protein + Malonyl CoA ⇌ CoA + Malonyl-[acyl-carrier protein]  (cytosol)
   Genes: k141_65_85
   KEGG R01626; MetaNetX MNXR101421

4. Acyl-CoA dehydrogenase (decanoyl-CoA), EC 1.3.99.3
   Decanoyl-CoA (n-C10:0CoA) + FAD ⇌ Trans-Dec-2-enoyl-CoA + FADH2  (cytosol)
   MetaNetX MNXR95298

5. Acyl-CoA dehydrogenase (tetradecanoyl-CoA), EC 1.3.3.6, 1.3.8.7, 1.3.8.8, 1.3.8.9, 1.3.99.-, 1.3.99.3
   FAD + Tetradecanoyl-CoA (n-C14:0CoA) ⇌ FADH2 + Trans-Tetradec-2-enoyl-CoA  (cytosol)
   Rhea 28358, 28359; KEGG R03990; MetaNetX MNXR95300

6. 3-cis-2-trans-enoyl-CoA isomerase, EC 5.3.3.8
   Tetradecenoyl-CoA (n-C14:1CoA) ⇌ Trans-Tetradec-2-enoyl-CoA  (cytosol)
   MetaNetX MNXR96940

7. Acyl-CoA dehydrogenase (hexadecanoyl-CoA), EC 1.3.3.6, 1.3.8.7, 1.3.8.8, 1.3.8.9, 1.3.99.-, 1.3.99.3
   FAD + Palmitoyl-CoA (n-C16:0CoA) ⇌ FADH2 + Trans-Hexadec-2-enoyl-CoA  (cytosol)
   Rhea 30747, 30748; KEGG R01279; MetaNetX MNXR95301

8. 3-cis-2-trans-enoyl-CoA isomerase, EC 5.3.3.8
   Hexadecenoyl-CoA (n-C16:1CoA) ⇌ Trans-Hexadec-2-enoyl-CoA  (cytosol)
   MetaNetX MNXR96941

Genes: k141_65_83, k141_65_84, k141_65_85

Subsystem: Membrane Lipid Metabolism